Fatty acid biosynthesis in Yersinia enterocolitica subsp. enterocolitica 8081
Subsystem of KBase model GCF_000009345.1, a genome-scale metabolic model of Yersinia enterocolitica subsp. enterocolitica 8081. It holds 28 reactions and 15 genes.
The model file names no subsystems; reactions are grouped by the subsystem or pathway that their identifiers have in BiGG, VMH, KEGG or MetaCyc, so a group may be only a fragment of its pathway.

- NADPH + 2 H+ + But-2-enoyl-[acyl-carrier protein] -> NADP + Butyryl-ACP in the cytosol. Butyryl-[acyl-carrier protein]:malonyl-CoA C-acyltransferase(decarboxylating, oxoacyl- and enoyl-reducing and thioester-hydrolysing) (EC 1.3.1.10), encoded by YE2069. KEGG R04430.
- Butyryl-ACP + Malonyl-acyl-carrierprotein- -> CO2 + 3-Oxohexanoyl-[acp] + ACP in the cytosol. butyryl-[acyl-carrier protein]:malonyl-[acyl-carrier-protein] C-acyltransferase (decarboxylating) (EC 2.3.1.179, 2.3.1.180, 2.3.1.41), encoded by (YE1633 and YE1576 and YE1637 and YE0795) or YE1287. KEGG R04952.
- NADP + D-3-Hydroxyhexanoyl-[acp] <-> NADPH + 3-Oxohexanoyl-[acp] in the cytosol. (3R)-3-Hydroxyhexanoyl-[acyl-carrier-protein]:NADP+ oxidoreductase (EC 1.1.1.100, 2.3.1.85, 2.3.1.86), encoded by YE0341 and YE0798 and YE1635. KEGG R04953.
- CoA + H+ + hexadecanoyl-acp <-> Palmitoyl-CoA + ACP in the cytosol. [Acyl-carrier-protein] acetyltransferase, encoded by YE1634.
- H+ + Malonyl-CoA + ACP <-> CoA + Malonyl-acyl-carrierprotein- in the cytosol. Malonyl-CoA:[acyl-carrier-protein] S-malonyltransferase (EC 2.3.1.39, 2.3.1.85, 2.3.1.86), encoded by YE1634. KEGG R01626.
- H+ + Hexanoyl-ACP + Malonyl-acyl-carrierprotein- -> CO2 + 3-oxooctanoyl-acp + ACP in the cytosol. hexanoyl-[acyl-carrier protein]:malonyl-[acyl-carrier-protein] C-acyltransferase (decarboxylating) (EC 2.3.1.179, 2.3.1.180, 2.3.1.41), encoded by (YE1633 and YE1576 and YE1637 and YE0795) or YE1287. KEGG R04957.
- NADP + (R)-3-Hydroxyoctanoyl-[acyl-carrier protein] <-> NADPH + H+ + 3-oxooctanoyl-acp in the cytosol. (3R)-3-Hydroxyoctanoyl-[acyl-carrier-protein]:NADP+ oxidoreductase (EC 1.1.1.100, 2.3.1.85, 2.3.1.86), encoded by YE0341 and YE0798 and YE1635. KEGG R04536.
- Acetyl-CoA + ACP <-> CoA + Acetyl-ACP in the cytosol. acetyl-CoA:[acyl-carrier-protein] S-acetyltransferase (EC 2.3.1.179, 2.3.1.180, 2.3.1.38), encoded by YE1633 and YE1576 and YE1637 and YE0795. KEGG R01624.
- Malonyl-acyl-carrierprotein- + Acetyl-ACP -> CO2 + Acetoacetyl-ACP + ACP in the cytosol. Acyl-[acyl-carrier-protein]:malonyl-[acyl-carrier-protein] C-acyltransferase (decarboxylating) (EC 2.3.1.179, 2.3.1.180, 2.3.1.41), encoded by (YE1633 and YE1576 and YE1637 and YE0795) or YE1287. KEGG R04355.
- NADP + (R)-3-Hydroxybutanoyl-[acyl-carrier protein] <-> NADPH + Acetoacetyl-ACP in the cytosol. (3R)-3-Hydroxybutanoyl-[acyl-carrier protein]:NADP+ oxidoreductase (EC 1.1.1.100, 2.3.1.85, 2.3.1.86), encoded by YE0341 and YE0798 and YE1635. KEGG R04533.
- H2O + 2 NADP + CO2 + Myristoyl-ACP + ACP -> 2 NADPH + 2 H+ + Dodecanoyl-ACP + Malonyl-acyl-carrierprotein- in the cytosol. fatty-acyl-ACP synthase (n-C14:0ACP), mitochondrial, no gene assigned.
- Dodecanoyl-ACP + Malonyl-acyl-carrierprotein- -> CO2 + 3-oxotetradecanoyl-acp + ACP in the cytosol. dodecanoyl-[acyl-carrier-protein]:malonyl-[acyl-carrier-protein] C-acyltransferase (decarboxylating) (EC 2.3.1.179, 2.3.1.180, 2.3.1.41), encoded by (YE1633 and YE1576 and YE1637 and YE0795) or YE1287. KEGG R04726.
- NADP + HMA <-> NADPH + 3-oxotetradecanoyl-acp in the cytosol. (3R)-3-Hydroxytetradecanoyl-[acyl-carrier-protein]:NADP+ oxidoreductase (EC 1.1.1.100, 2.3.1.85, 2.3.1.86), encoded by YE0341 and YE0798 and YE1635. KEGG R04566.
- Decanoyl-ACP + Malonyl-acyl-carrierprotein- -> CO2 + 3-oxododecanoyl-acp + ACP in the cytosol. Decanoyl-[acyl-carrier protein]:malonyl-[acyl-carrier-protein] C-acyltransferase (decarboxylating) (EC 2.3.1.179, 2.3.1.180, 2.3.1.41), encoded by (YE1633 and YE1576 and YE1637 and YE0795) or YE1287. KEGG R04963.
- NADP + D-3-Hydroxydodecanoyl-[acp] <-> NADPH + 3-oxododecanoyl-acp in the cytosol. (3R)-3-Hydroxydodecanoyl-[acyl-carrier-protein]:NADP+ oxidoreductase (EC 1.1.1.100, 2.3.1.85, 2.3.1.86), encoded by YE0341 and YE0798 and YE1635. KEGG R04964.
- Myristoyl-ACP + Malonyl-acyl-carrierprotein- -> CO2 + 3-oxohexadecanoyl-acp + ACP in the cytosol. Tetradecanoyl-[acyl-carrier protein]:malonyl-[acyl-carrier-protein] C-acyltransferase (decarboxylating) (EC 2.3.1.179, 2.3.1.180, 2.3.1.41), encoded by (YE1633 and YE1576 and YE1637 and YE0795) or YE1287. KEGG R04968.
- NADP + R-3-hydroxypalmitoyl-acyl-carrierprotein- <-> NADPH + 3-oxohexadecanoyl-acp in the cytosol. (3R)-3-Hydroxypalmitoyl-[acyl-carrier-protein]:NADP+ oxidoreductase (EC 1.1.1.100, 2.3.1.85, 2.3.1.86), encoded by YE0341 and YE0798 and YE1635. KEGG R04543.
- Octanoyl-ACP + Malonyl-acyl-carrierprotein- -> CO2 + 3-oxodecanoyl-acp + ACP in the cytosol. Octanoyl-[acyl-carrier protein]:malonyl-[acyl-carrier-protein] C-acyltransferase (decarboxylating) (EC 2.3.1.179, 2.3.1.180, 2.3.1.41), encoded by (YE1633 and YE1576 and YE1637 and YE0795) or YE1287. KEGG R04960.
- NADP + (R)-3-Hydroxydecanoyl-[acyl-carrier protein] <-> NADPH + H+ + 3-oxodecanoyl-acp in the cytosol. (3R)-3-Hydroxydecanoyl-[acyl-carrier-protein]:NADP+ oxidoreductase (EC 1.1.1.100, 2.3.1.85, 2.3.1.86), encoded by YE0341 and YE0798 and YE1635. KEGG R04534.
- ATP + H2CO3 + Holo-[carboxylase] <-> ADP + Phosphate + H+ + Carboxybiotin-carboxyl-carrier protein in the cytosol. biotin-carboxyl-carrier-protein:carbon-dioxide ligase (ADP-forming) (EC 6.3.4.14), encoded by YE3811 and YE3812 and YE0275. KEGG R04385.
- NADPH + 2 H+ + (2E)-Tetradecenoyl-[acp] -> NADP + Myristoyl-ACP in the cytosol. Tetradecanoyl-[acyl-carrier protein]:malonyl-CoA C-acyltransferase(decarboxylating, oxoacyl- and enoyl-reducing and thioester-hydrolysing) (EC 1.3.1.10, 2.3.1.85), encoded by YE2069. KEGG R04967.
- NADPH + 2 H+ + (2E)-Decenoyl-[acp] -> NADP + Decanoyl-ACP in the cytosol. Decanoyl-[acyl-carrier protein]:malonyl-CoA C-acyltransferase(decarboxylating, oxoacyl- and enoyl-reducing and thioester-hydrolysing) (EC 1.3.1.10, 2.3.1.85), encoded by YE2069. KEGG R04962.
- ATP + CoA + hexadecenoate -> PPi + AMP + Hexadecenoyl-CoA in the cytosol. fatty-acid--CoA ligase (hexadecenoate), peroxisomal, encoded by YE0656 and YE2375.
- NADPH + H+ + (2E)-Hexenoyl-[acp] -> NADP + Hexanoyl-ACP in the cytosol. Hexanoyl-[acyl-carrier protein]:oxoacyl- and enoyl-reducing and thioester-hydrolysing) (EC 1.3.1.10, 1.3.1.39, 2.3.1.85), encoded by YE2069. KEGG R04956.
- ATP + CoA + Palmitate -> PPi + AMP + H+ + Palmitoyl-CoA in the cytosol. Palmitate:CoA ligase (AMP-forming) (EC 6.2.1.3), encoded by YE0656 and YE2375. KEGG R01280.
- NADPH + H+ + (2E)-Hexadecenoyl-[acp] -> NADP + hexadecanoyl-acp in the cytosol. Hexadecanoyl-[acyl-carrier protein:malonyl-CoA C-acyltransferase(decarboxylating, oxoacyl- and enoyl-reducing and thioester-hydrolysing) (EC 1.3.1.10, 2.3.1.85), encoded by YE2069. KEGG R04970.
- NADPH + 2 H+ + (2E)-Dodecenoyl-[acp] -> NADP + Dodecanoyl-ACP in the cytosol. Dodecanoyl-[acyl-carrier protein]: malonyl-CoA C-acyltransferase(decarboxylating, oxoacyl- and enoyl-reducing and thioester-hydrolysing) (EC 1.3.1.10, 1.3.1.39, 2.3.1.85), encoded by YE2069. KEGG R04725.
- NADPH + H+ + (2E)-Octenoyl-[acp] -> NADP + Octanoyl-ACP in the cytosol. Octanoyl-[acyl-carrier protein]:malonyl-CoA C-acyltransferase(decarboxylating, oxoacyl- and enoyl-reducing and thioester-hydrolysing) (EC 1.3.1.10, 1.3.1.39, 2.3.1.85), encoded by YE2069. KEGG R04959.

Genes: YE2069, YE1633, YE1576, YE1637, YE0795, YE1287, YE3811, YE3812, YE0275, YE1634, YE0341, YE0798, YE1635, YE0656, YE2375